A KEGG organism pathway
Organism: Streptomyces cathayae (Prokaryotes > Bacteria > Actinomycetota > Streptomyces)
Derived from the reference map by orthology, which does not show that the pathway is active here.
Only part of this genome's gene assignments is listed here.

## Reaction sequence 1
Step 1: IMP => Xanthosine 5'-phosphate. IMP + NAD+ + H2O <=> Xanthosine 5'-phosphate + NADH + H+ (R01130, EC 1.1.1.205). Catalysed by IMP dehydrogenase: PYS65_14495.
Step 2: Xanthosine 5'-phosphate => GMP. ATP + Xanthosine 5'-phosphate + Ammonia <=> AMP + Diphosphate + GMP (R01230, EC 6.3.5.2). Catalysed by GMP synthase (glutamine-hydrolysing): guaA (PYS65_14425). Alternatively: ATP + Xanthosine 5'-phosphate + L-Glutamine + H2O <=> AMP + Diphosphate + GMP + L-Glutamate (R01231, EC 6.3.5.2). Catalysed by GMP synthase (glutamine-hydrolysing): guaA.
Step 3: GMP <=> GDP. ATP + GMP <=> ADP + GDP (R00332, EC 2.7.4.8). Catalysed by guanylate kinase: gmk (PYS65_30030).
Step 4: GDP <=> GTP. ATP + GDP <=> ADP + GTP (R00330, EC 2.7.4.6). Catalysed by nucleoside-diphosphate kinase: ndk (PYS65_24220).

## Reaction sequence 2
Step 1: UMP <=> UDP. ATP + UMP <=> ADP + UDP (R00158, EC 2.7.4.22). Catalysed by uridylate kinase: pyrH (PYS65_10390).
Step 2: UDP <=> UTP. ATP + UDP <=> ADP + UTP (R00156, EC 2.7.4.6). Catalysed by nucleoside-diphosphate kinase: ndk.
Step 3: UTP => CTP. ATP + UTP + Ammonia <=> ADP + Orthophosphate + CTP (R00571, EC 6.3.4.2). Catalysed by CTP synthase: PYS65_28600. Alternatively: ATP + UTP + L-Glutamine + H2O <=> ADP + Orthophosphate + CTP + L-Glutamate (R00573, EC 6.3.4.2). Catalysed by CTP synthase: PYS65_28600.
Step 4: CTP <=> CDP. ATP + CDP <=> ADP + CTP (R00570, EC 2.7.4.6). Catalysed by nucleoside-diphosphate kinase: ndk.

## Reaction sequence 3 (genes listed for only part of it)
Step 1: UDP <=> dUDP. Reaction R02018.
Step 2: dUDP <=> dUTP. ATP + dUDP <=> ADP + dUTP (R02331, EC 2.7.4.6). Catalysed by nucleoside-diphosphate kinase: ndk.
Step 3: dUTP => dUMP. dUTP + H2O <=> dUMP + Diphosphate (R02100, EC 3.6.1.23). Catalysed by dUTP diphosphatase: dut (PYS65_09290).
Step 4: dUMP => dTMP. 5,10-Methylenetetrahydrofolate + dUMP + NADPH + H+ <=> Tetrahydrofolate + dTMP + NADP+ (R06613, EC 2.1.1.148). Catalysed by thymidylate synthase (FAD): thyX (PYS65_09855).
Step 5: dTMP => dTDP. ATP + dTMP <=> ADP + dTDP (R02094, EC 2.7.4.9). Catalysed by dTMP kinase: tmk (PYS65_16250).
Step 6: dTDP <=> dTTP. ATP + dTDP <=> ADP + dTTP (R02093, EC 2.7.4.6). Catalysed by nucleoside-diphosphate kinase: ndk.

## Reaction sequence 4 (genes listed for only part of it)
Step 1: IMP => N6-(1,2-Dicarboxyethyl)-AMP. Reaction R01135.
Step 2: N6-(1,2-Dicarboxyethyl)-AMP => AMP. N6-(1,2-Dicarboxyethyl)-AMP <=> Fumarate + AMP (R01083, EC 4.3.2.2). Catalysed by adenylosuccinate lyase: purB (PYS65_30880).
Step 3: AMP <=> ADP. Reaction R00127 or R00333.
Step 4: ADP <=> ATP. ATP + NDP <=> ADP + Nucleoside triphosphate (R00331, EC 2.7.4.6). Catalysed by nucleoside-diphosphate kinase: ndk.

## Reaction sequence 5 (genes listed for only part of it)
Step 1: ADP => dADP. Reaction R02017.
Step 2: dADP <=> dATP. ATP + dADP <=> ADP + dATP (R01137, EC 2.7.4.6). Catalysed by nucleoside-diphosphate kinase: ndk.
Step 3: New starting compound: GDP => dGDP. Reaction R02019.
Step 4: dGDP <=> dGTP. ATP + dGDP <=> ADP + dGTP (R01857, EC 2.7.4.6). Catalysed by nucleoside-diphosphate kinase: ndk.
Step 5: New starting compound: CDP => dCDP. Reaction R02024.
Step 6: dCDP <=> dCTP. ATP + dCDP <=> ADP + dCTP (R02326, EC 2.7.4.6). Catalysed by nucleoside-diphosphate kinase: ndk.
Step 7: New starting compound: UDP <=> dUDP. Reaction R02018.
Step 8: dUDP <=> dUTP. Reaction R02331 (ndk), as in step 2 of reaction sequence 3.

## Reaction sequence 6 (genes listed for only part of it)
Step 1: AMP => IMP. Reaction R00181.
Step 2: IMP => Inosine. IMP + H2O <=> Inosine + Orthophosphate (R01126, EC 3.1.3.5). Catalysed by 5'-nucleotidase: PYS65_19375; 5'-nucleotidase: PYS65_22910.
Step 3: From the substrate of step 1: AMP => Adenosine. AMP + H2O <=> Adenosine + Orthophosphate (R00183, EC 3.1.3.5). Catalysed by 5'-nucleotidase: PYS65_19375; 5'-nucleotidase: PYS65_22910.
Step 4: Adenosine => Inosine. Adenosine + H2O <=> Inosine + Ammonia (R01560, EC 3.5.4.4). Catalysed by adenosine deaminase: PYS65_13890, PYS65_15020; purine-nucleoside/S-methyl-5'-thioadenosine phosphorylase / adenosine deaminase: pgeF (PYS65_27035).
Step 5: Inosine <=> Hypoxanthine. Inosine + Orthophosphate <=> Hypoxanthine + alpha-D-Ribose 1-phosphate (R01863, EC 2.4.2.1). Catalysed by purine-nucleoside/S-methyl-5'-thioadenosine phosphorylase / adenosine deaminase: pgeF.
Step 6: Hypoxanthine => Xanthine. Reaction R01768 or R01769.
Step 7: Xanthine => Urate. Reaction R02103 or R02107.

## Reaction sequence 7 (genes listed for only part of it)
Step 1: GMP => Guanosine. GMP + H2O <=> Guanosine + Orthophosphate (R01227, EC 3.1.3.5). Catalysed by 5'-nucleotidase: PYS65_19375; 5'-nucleotidase: PYS65_22910.
Step 2: Guanosine <=> Guanine. Guanosine + Orthophosphate <=> Guanine + alpha-D-Ribose 1-phosphate (R02147, EC 2.4.2.1). Catalysed by purine-nucleoside/S-methyl-5'-thioadenosine phosphorylase / adenosine deaminase: pgeF.
Step 3: Guanine => Xanthine. Reaction R01676.
Step 4: Xanthine => Urate. Reaction R02103 or R02107.

## Further reactions
  Hypoxanthine => IMP. IMP + Diphosphate <=> Hypoxanthine + 5-Phospho-alpha-D-ribose 1-diphosphate (R01132, EC 2.4.2.8). Catalysed by hypoxanthine phosphoribosyltransferase: hpt (PYS65_16070).
  dGMP => Deoxyguanosine. dGMP + H2O <=> Deoxyguanosine + Orthophosphate (R01968, EC 3.1.3.5). Catalysed by 5'-nucleotidase: PYS65_19375; 5'-nucleotidase: PYS65_22910.
  Guanine => GMP. GMP + Diphosphate <=> Guanine + 5-Phospho-alpha-D-ribose 1-diphosphate (R01229, EC 2.4.2.8). Catalysed by hypoxanthine phosphoribosyltransferase: hpt.
  dGMP <=> dGDP. ATP + dGMP <=> ADP + dGDP (R02090, EC 2.7.4.8). Catalysed by guanylate kinase: gmk.
  Uracil => UMP. UMP + Diphosphate <=> Uracil + 5-Phospho-alpha-D-ribose 1-diphosphate (R00966, EC 2.4.2.9). Catalysed by uracil phosphoribosyltransferase: upp (PYS65_18875); pyrimidine operon attenuation protein / uracil phosphoribosyltransferase: pyrR (PYS65_29985).
  UMP => Uridine. UMP + H2O <=> Uridine + Orthophosphate (R00963, EC 3.1.3.5). Catalysed by 5'-nucleotidase: PYS65_19375; 5'-nucleotidase: PYS65_22910.
  CMP => Cytidine. CMP + H2O <=> Cytidine + Orthophosphate (R00511, EC 3.1.3.5). Catalysed by 5'-nucleotidase: PYS65_19375; 5'-nucleotidase: PYS65_22910.
  CMP <=> CDP. ATP + CMP <=> ADP + CDP (R00512, EC 2.7.4.25). Catalysed by CMP/dCMP kinase: cmk (PYS65_28675).
  dUMP => dUDP. ATP + dUMP <=> ADP + dUDP (R02098, EC 2.7.4.9). Catalysed by dTMP kinase: tmk.
  dUMP => Deoxyuridine. dUMP + H2O <=> Deoxyuridine + Orthophosphate (R02102, EC 3.1.3.5). Catalysed by 5'-nucleotidase: PYS65_19375; 5'-nucleotidase: PYS65_22910.
  dCMP => Deoxycytidine. dCMP + H2O <=> Deoxycytidine + Orthophosphate (R01664, EC 3.1.3.5). Catalysed by 5'-nucleotidase: PYS65_19375; 5'-nucleotidase: PYS65_22910.
  dCMP <=> dCDP. ATP + dCMP <=> ADP + dCDP (R01665, EC 2.7.4.25). Catalysed by CMP/dCMP kinase: cmk.
  dCTP => dUTP. dCTP + H2O <=> dUTP + Ammonia (R02325, EC 3.5.4.13). Catalysed by dCTP deaminase: dcd (PYS65_17115).
  dTMP => Thymidine. dTMP + H2O <=> Thymidine + Orthophosphate (R01569, EC 3.1.3.5). Catalysed by 5'-nucleotidase: PYS65_19375; 5'-nucleotidase: PYS65_22910.
  Adenosine <=> Adenine. Adenosine + Orthophosphate <=> Adenine + alpha-D-Ribose 1-phosphate (R01561, EC 2.4.2.1). Catalysed by purine-nucleoside/S-methyl-5'-thioadenosine phosphorylase / adenosine deaminase: pgeF.
  Xanthine => Xanthosine 5'-phosphate. Xanthosine 5'-phosphate + Diphosphate <=> Xanthine + 5-Phospho-alpha-D-ribose 1-diphosphate (R02142, EC 2.4.2.8). Catalysed by hypoxanthine phosphoribosyltransferase: hpt.
  Xanthosine 5'-phosphate => Xanthosine. Xanthosine 5'-phosphate + H2O <=> Xanthosine + Orthophosphate (R02719, EC 3.1.3.5). Catalysed by 5'-nucleotidase: PYS65_19375; 5'-nucleotidase: PYS65_22910.
  ATP => ADP. ATP + H2O <=> ADP + Orthophosphate (R00086, EC 3.6.1.15). Catalysed by nucleoside-triphosphatase: PYS65_30910.
  XTP => Xanthosine 5'-phosphate. XTP + H2O <=> Xanthosine 5'-phosphate + Diphosphate (R02720, EC 3.6.1.66). Catalysed by XTP/dITP diphosphohydrolase: rdgB (PYS65_22470).
  dIDP <=> dITP. ATP + dIDP <=> ADP + dITP (R03530, EC 2.7.4.6). Catalysed by nucleoside-diphosphate kinase: ndk.
  dITP => 2'-Deoxyinosine 5'-phosphate. dITP + H2O <=> 2'-Deoxyinosine 5'-phosphate + Diphosphate (R03531, EC 3.6.1.66). Catalysed by XTP/dITP diphosphohydrolase: rdgB.
  2'-Deoxyinosine 5'-phosphate => Deoxyinosine. 2'-Deoxyinosine 5'-phosphate + H2O <=> Deoxyinosine + Orthophosphate (R12958, EC 3.1.3.5). Catalysed by 5'-nucleotidase: PYS65_19375; 5'-nucleotidase: PYS65_22910.
  IDP <=> ITP. ATP + IDP <=> ADP + ITP (R00722, EC 2.7.4.6). Catalysed by nucleoside-diphosphate kinase: ndk.
  dAMP => Deoxyadenosine. dAMP + H2O <=> Deoxyadenosine + Orthophosphate (R02088, EC 3.1.3.5). Catalysed by 5'-nucleotidase: PYS65_19375; 5'-nucleotidase: PYS65_22910.
  Deoxyadenosine => Deoxyinosine. Deoxyadenosine + H2O <=> Deoxyinosine + Ammonia (R02556, EC 3.5.4.4). Catalysed by adenosine deaminase: PYS65_13890, PYS65_15020.

This pathway is Nucleotide metabolism - Streptomyces cathayae.
KEGG pathway scay01232
Class: Pathway map

## Modules complete in this genome
  Adenine ribonucleotide biosynthesis, IMP => ADP,ATP (M00049)
  Guanine ribonucleotide biosynthesis, IMP => GDP,GTP (M00050)
  Pyrimidine ribonucleotide biosynthesis, UMP => UDP/UTP,CDP/CTP (M00052)
  Pyrimidine deoxyribonucleotide biosynthesis, UDP => dTTP (M00938)
